# Cardiolipin Biosynthesis CL(8:0/10:0/17:0/i-17:0) (SMP0226330)

Organism: Homo sapiens
Category: Metabolite Pathway / Metabolic

## Description
Cardiolipin (CL) is an important component of the inner mitochondrial membrane where it constitutes about 20% of the total lipid composition. It is essential for the optimal function of numerous enzymes that are involved in mitochondrial energy metabolism (Wikipedia). Cardiolipin biosynthesis occurs mainly in the mitochondria, but there also exists an alternative synthesis route for CDP-diacylglycerol that takes place in the endoplasmic reticulum. This second route may supplement this pathway. All membrane-localized enzymes are coloured dark green in the image. First, dihydroxyacetone phosphate (or glycerone phosphate) from glycolysis is used by the cytosolic enzyme glycerol-3-phosphate dehydrogenase [NAD(+)] to synthesize sn-glycerol 3-phosphate. Second, the mitochondrial outer membrane enzyme glycerol-3-phosphate acyltransferase esterifies an acyl-group to the sn-1 position of sn-glycerol 3-phosphate to form 1-acyl-sn-glycerol 3-phosphate (lysophosphatidic acid or LPA). Third, the enzyme 1-acyl-sn-glycerol-3-phosphate acyltransferase converts LPA into phosphatidic acid (PA or 1,2-diacyl-sn-glycerol 3-phosphate) by esterifying an acyl-group to the sn-2 position of the glycerol backbone. PA is then transferred to the inner mitochondrial membrane to continue cardiolipin synthesis. Fourth, magnesium-dependent phosphatidate cytidylyltransferase catalyzes the conversion of PA into CDP-diacylglycerol. Fifth, CDP-diacylglycerol--glycerol-3-phosphate 3-phosphatidyltransferase synthesizes phosphatidylglycerophosphate (PGP). Sixth, phosphatidylglycerophosphatase and protein-tyrosine phosphatase dephosphorylates PGP to form phosphatidylglycerol (PG). Last, cardiolipin synthase catalyzes the synthesis of cardiolipin by transferring a phosphatidyl group from a second CDP-diacylglycerol to PG. It requires a divalent metal cation cofactor.

## References
PMID 16678169, PMID 21173190, PMID 22409430, PMID 16460752, PMID 24549054, PMID 7772607, PMID 14702039, PMID 17974005